A KEGG organism pathway
Organism: Serinicoccus hydrothermalis (Prokaryotes > Bacteria > Actinomycetota > Serinicoccus) (part 3 of 7)
Genes are placed on KEGG's reference pathway by orthology. The organism may not use every step.

Reaction sequence 39:
26) Crotonoyl-CoA <=> (S)-3-Hydroxybutanoyl-CoA. (S)-3-Hydroxybutanoyl-CoA <=> Crotonoyl-CoA + H2O (R03026, EC 4.2.1.150, 4.2.1.17). Catalysed by enoyl-CoA hydratase: SGUI_1218; short-chain-enoyl-CoA hydratase: SGUI_2671; 3-hydroxyacyl-CoA dehydrogenase / enoyl-CoA hydratase / 3-hydroxybutyryl-CoA epimerase: SGUI_0783.
27) (S)-3-Hydroxybutanoyl-CoA <=> Acetoacetyl-CoA. (S)-3-Hydroxybutanoyl-CoA + NAD+ <=> Acetoacetyl-CoA + NADH + H+ (R01975, EC 1.1.1.35). Catalysed by 3-hydroxyacyl-CoA dehydrogenase / enoyl-CoA hydratase / 3-hydroxybutyryl-CoA epimerase: SGUI_0783.
28) Acetoacetyl-CoA <=> Acetyl-CoA. 2 Acetyl-CoA <=> CoA + Acetoacetyl-CoA (R00238, EC 2.3.1.9). Catalysed by acetyl-CoA C-acetyltransferase: SGUI_0346, SGUI_0784, SGUI_1232, SGUI_1322, SGUI_2851.

Reaction sequence 40 (genes listed for only part of it):
1) GTP <=> Formamidopyrimidine nucleoside triphosphate. GTP + H2O <=> Formamidopyrimidine nucleoside triphosphate (R00428, EC 3.5.4.16). Catalysed by GTP cyclohydrolase IA: SGUI_1466.
2) Formamidopyrimidine nucleoside triphosphate <=> 2,5-Diaminopyrimidine nucleoside triphosphate. Formamidopyrimidine nucleoside triphosphate + H2O <=> 2,5-Diaminopyrimidine nucleoside triphosphate + Formate (R05046, EC 3.5.4.16). Catalysed by GTP cyclohydrolase IA: SGUI_1466.
3) 2,5-Diaminopyrimidine nucleoside triphosphate <=> 2,5-Diamino-6-(5'-triphosphoryl-3',4'-trihydroxy-2'-oxopentyl)-amino-4-oxopyrimidine (R05048, EC 3.5.4.16). Catalysed by GTP cyclohydrolase IA: SGUI_1466.
4) 2,5-Diamino-6-(5'-triphosphoryl-3',4'-trihydroxy-2'-oxopentyl)-amino-4-oxopyrimidine <=> 7,8-Dihydroneopterin 3'-triphosphate. 7,8-Dihydroneopterin 3'-triphosphate + H2O <=> 2,5-Diamino-6-(5'-triphosphoryl-3',4'-trihydroxy-2'-oxopentyl)-amino-4-oxopyrimidine (R04639, EC 3.5.4.16). Catalysed by GTP cyclohydrolase IA: SGUI_1466.
5) 7,8-Dihydroneopterin 3'-triphosphate <=> Dihydroneopterin phosphate. Reaction R04638. No gene is listed for this step.
6) Dihydroneopterin phosphate <=> 7,8-Dihydroneopterin. Reaction R04621. No gene is listed for this step.
7) 7,8-Dihydroneopterin <=> 6-(Hydroxymethyl)-7,8-dihydropterin. 7,8-Dihydroneopterin <=> Glycolaldehyde + 6-(Hydroxymethyl)-7,8-dihydropterin (R03504, EC 4.1.2.25). Catalysed by dihydroneopterin aldolase / 2-amino-4-hydroxy-6-hydroxymethyldihydropteridine diphosphokinase: SGUI_1464.
8) 6-(Hydroxymethyl)-7,8-dihydropterin <=> 6-Hydroxymethyl-7,8-dihydropterin diphosphate. ATP + 6-(Hydroxymethyl)-7,8-dihydropterin <=> AMP + 6-Hydroxymethyl-7,8-dihydropterin diphosphate (R03503, EC 2.7.6.3). Catalysed by dihydroneopterin aldolase / 2-amino-4-hydroxy-6-hydroxymethyldihydropteridine diphosphokinase: SGUI_1464.
9) From the product of step 7: 6-(Hydroxymethyl)-7,8-dihydropterin <=> Dihydropteroate. 6-(Hydroxymethyl)-7,8-dihydropterin + 4-Aminobenzoate <=> Dihydropteroate + H2O (R03066, EC 2.5.1.15). Catalysed by dihydropteroate synthase: SGUI_1465, SGUI_2834, SGUI_2835.
10) From the product of step 8: 6-Hydroxymethyl-7,8-dihydropterin diphosphate <=> Dihydropteroate. 6-Hydroxymethyl-7,8-dihydropterin diphosphate + 4-Aminobenzoate <=> Diphosphate + Dihydropteroate (R03067, EC 2.5.1.15). Catalysed by dihydropteroate synthase: SGUI_1465, SGUI_2834, SGUI_2835.
11) Dihydropteroate <=> Dihydrofolate. ATP + Dihydropteroate + L-Glutamate <=> ADP + Orthophosphate + Dihydrofolate (R02237, EC 6.3.2.12, 6.3.2.17). Catalysed by dihydrofolate synthase / folylpolyglutamate synthase: SGUI_1095.
12) Dihydrofolate <=> Tetrahydrofolate. Tetrahydrofolate + NAD+ <=> Dihydrofolate + NADH + H+ (R00936, EC 1.5.1.3). Catalysed by dihydrofolate reductase: SGUI_3125. Alternatively: Tetrahydrofolate + NADP+ <=> Dihydrofolate + NADPH + H+ (R00939, EC 1.5.1.3). Catalysed by dihydrofolate reductase: SGUI_3125.

Reaction sequence 41 (genes listed for only part of it):
1) Acetyl-CoA <=> Pyruvate. Reaction R01196 (SGUI_2804, SGUI_2803), as in the alternative to steps 1-3 of reaction sequence 33.
2) Pyruvate <=> Phosphoenolpyruvate. ATP + Pyruvate + Orthophosphate <=> AMP + Phosphoenolpyruvate + Diphosphate (R00206, EC 2.7.9.1). Catalysed by pyruvate, orthophosphate dikinase: SGUI_0996.
3) Phosphoenolpyruvate <=> Oxaloacetate. Orthophosphate + Oxaloacetate <=> H2O + Phosphoenolpyruvate + CO2 (R00345, EC 4.1.1.31). Catalysed by phosphoenolpyruvate carboxylase: SGUI_1077.
4) Oxaloacetate <=> (S)-Malate. Reaction R00342 (SGUI_3084), as in step 10 of reaction sequence 1.
5) (S)-Malate <=> Fumarate. Reaction R01082 (SGUI_0063), as in step 9 of reaction sequence 1.
6) Fumarate <=> Succinate. Reaction R02164 (SGUI_1366, SGUI_1365, SGUI_1367), as in step 8 of reaction sequence 1.
7) Succinate <=> Succinyl-CoA. Reaction R00405 (SGUI_3073, SGUI_3072), as in step 7 of reaction sequence 1.
8) Succinyl-CoA <=> 2-Oxoglutarate. Reaction R01197 (SGUI_2804, SGUI_2803), as in the alternative to steps 4-5 of reaction sequence 1.
9) 2-Oxoglutarate <=> Isocitrate. Reaction R00267 (SGUI_2978), as in step 3 of reaction sequence 1.
10) Isocitrate <=> cis-Aconitate. Reaction R01900 (SGUI_0584), as in step 2 of reaction sequence 1.
11) cis-Aconitate <=> Citrate. Reaction R01325 (SGUI_0584), as in step 2 of reaction sequence 1.
12) Citrate <=> (3S)-Citryl-CoA. Reaction R01322. No gene is listed for this step.
13) (3S)-Citryl-CoA <=> Oxaloacetate + Acetyl-CoA. Reaction R00354. No gene is listed for this step.

Reaction sequence 42 (genes listed for only part of it):
1) CO2 + D-Ribulose 1,5-bisphosphate <=> 3-Phospho-D-glycerate. Reaction R00024. No gene is listed for this step.
2) 3-Phospho-D-glycerate <=> 3-Phospho-D-glyceroyl phosphate. Reaction R01512 (SGUI_0249), as in step 7 of reaction sequence 5.
3) 3-Phospho-D-glyceroyl phosphate <=> D-Glyceraldehyde 3-phosphate. Reaction R01061 (SGUI_0248), as in step 6 of reaction sequence 5.
4) D-Glyceraldehyde 3-phosphate <=> Glycerone phosphate. Reaction R01015 (SGUI_0250), as in step 5 of reaction sequence 5.
5) D-Glyceraldehyde 3-phosphate + Glycerone phosphate <=> D-Fructose 1,6-bisphosphate. Reaction R01068 (SGUI_1539), as in step 4 of reaction sequence 5.
6) D-Fructose 1,6-bisphosphate <=> D-Fructose 6-phosphate. D-Fructose 1,6-bisphosphate + H2O <=> D-Fructose 6-phosphate + Orthophosphate (R00762, EC 3.1.3.11). Catalysed by fructose-1,6-bisphosphatase II: SGUI_2945.
7) D-Fructose 6-phosphate + D-Glyceraldehyde 3-phosphate <=> D-Erythrose 4-phosphate + D-Xylulose 5-phosphate. Reaction R01067 (SGUI_0257), as in step 8 of reaction sequence 2.
8) D-Erythrose 4-phosphate + Glycerone phosphate <=> Sedoheptulose 1,7-bisphosphate. Sedoheptulose 1,7-bisphosphate <=> Glycerone phosphate + D-Erythrose 4-phosphate (R01829, EC 4.1.2.13). Catalysed by fructose-bisphosphate aldolase, class II: SGUI_1539.
9) From the product of step 7: D-Erythrose 4-phosphate + D-Fructose 6-phosphate <=> Sedoheptulose 7-phosphate + D-Glyceraldehyde 3-phosphate. Reaction R08575 (SGUI_0256), as in step 7 of reaction sequence 2.
10) From the product of step 8: Sedoheptulose 1,7-bisphosphate <=> Sedoheptulose 7-phosphate. Reaction R01845. No gene is listed for this step.
11) Sedoheptulose 7-phosphate + D-Glyceraldehyde 3-phosphate <=> D-Ribose 5-phosphate + D-Xylulose 5-phosphate. Reaction R01641 (SGUI_0257), as in step 6 of reaction sequence 2.
12) D-Ribose 5-phosphate <=> D-Ribulose 5-phosphate. Reaction R01056 (SGUI_1120), as in step 5 of reaction sequence 2.
13) From the product of step 11: D-Xylulose 5-phosphate <=> D-Ribulose 5-phosphate. Reaction R01529 (SGUI_0209), as in step 4 of reaction sequence 2.
14) D-Ribulose 5-phosphate <=> D-Ribulose 1,5-bisphosphate. Reaction R01523. No gene is listed for this step.

Reaction sequence 43 (genes listed for only part of it):
1) L-Glutamate <=> L-Glutamyl-tRNA(Glu). tRNA(Glu) + L-Glutamate + ATP <=> L-Glutamyl-tRNA(Glu) + Diphosphate + AMP (R05578, EC 6.1.1.17). Catalysed by glutamyl-tRNA synthetase: SGUI_3229.
2) L-Glutamyl-tRNA(Glu) <=> (S)-4-Amino-5-oxopentanoate. Reaction R04109 (SGUI_1430), as in step 1 of reaction sequence 9.
3) (S)-4-Amino-5-oxopentanoate <=> 5-Aminolevulinate. Reaction R02272 (SGUI_1425), as in step 2 of reaction sequence 9.
4) 5-Aminolevulinate <=> Porphobilinogen. Reaction R00036 (SGUI_1427), as in step 3 of reaction sequence 9.
5) Porphobilinogen <=> Hydroxymethylbilane. Reaction R00084 (SGUI_1429), as in step 4 of reaction sequence 9.
6) Hydroxymethylbilane <=> Uroporphyrinogen III. Reaction R03165 (SGUI_1428), as in step 5 of reaction sequence 9.
7) Uroporphyrinogen III <=> Coproporphyrinogen III. Reaction R03197 (SGUI_0522), as in step 6 of reaction sequence 9.
8) Coproporphyrinogen III <=> Protoporphyrinogen IX. Reaction R03220 or R06895. No gene is listed for this step.
9) Protoporphyrinogen IX <=> Protoporphyrin. Protoporphyrinogen IX + 3 Oxygen <=> Protoporphyrin + 3 Hydrogen peroxide (R03222, EC 1.3.3.4). Catalysed by protoporphyrinogen/coproporphyrinogen III oxidase: SGUI_0520.
10) Protoporphyrin <=> Heme. Protoporphyrin + Fe2+ <=> Heme + 2 H+ (R00310, EC 4.98.1.1). Catalysed by protoporphyrin/coproporphyrin ferrochelatase: SGUI_0592.

Reaction sequence 44 (genes listed for only part of it):
1) GTP <=> 2,5-Diamino-6-(5-phospho-D-ribosylamino)pyrimidin-4(3H)-one. GTP + 4 H2O <=> Formate + 2,5-Diamino-6-(5-phospho-D-ribosylamino)pyrimidin-4(3H)-one + 2 Orthophosphate (R00425, EC 3.5.4.25). Catalysed by 3,4-dihydroxy 2-butanone 4-phosphate synthase / GTP cyclohydrolase II: SGUI_2762.
2) 2,5-Diamino-6-(5-phospho-D-ribosylamino)pyrimidin-4(3H)-one <=> 5-Amino-6-(5'-phosphoribosylamino)uracil. 2,5-Diamino-6-(5-phospho-D-ribosylamino)pyrimidin-4(3H)-one + H2O <=> 5-Amino-6-(5'-phosphoribosylamino)uracil + Ammonia (R03459, EC 3.5.4.26). Catalysed by diaminohydroxyphosphoribosylaminopyrimidine deaminase / 5-amino-6-(5-phosphoribosylamino)uracil reductase: SGUI_2760.
3) 5-Amino-6-(5'-phosphoribosylamino)uracil <=> 5-Amino-6-(5'-phospho-D-ribitylamino)uracil. 5-Amino-6-(5'-phospho-D-ribitylamino)uracil + NADP+ <=> 5-Amino-6-(5'-phosphoribosylamino)uracil + NADPH + H+ (R03458, EC 1.1.1.193). Catalysed by diaminohydroxyphosphoribosylaminopyrimidine deaminase / 5-amino-6-(5-phosphoribosylamino)uracil reductase: SGUI_2760.
4) 5-Amino-6-(5'-phospho-D-ribitylamino)uracil <=> 5-Amino-6-(1-D-ribitylamino)uracil. Reaction R07280. No gene is listed for this step.
5) New starting compound: D-Ribulose 5-phosphate <=> L-3,4-Dihydroxybutan-2-one 4-phosphate. D-Ribulose 5-phosphate <=> L-3,4-Dihydroxybutan-2-one 4-phosphate + Formate (R07281, EC 4.1.99.12). Catalysed by 3,4-dihydroxy 2-butanone 4-phosphate synthase / GTP cyclohydrolase II: SGUI_2762.
6) 5-Amino-6-(1-D-ribitylamino)uracil + L-3,4-Dihydroxybutan-2-one 4-phosphate <=> 6,7-Dimethyl-8-(D-ribityl)lumazine. 5-Amino-6-(1-D-ribitylamino)uracil + L-3,4-Dihydroxybutan-2-one 4-phosphate <=> 6,7-Dimethyl-8-(D-ribityl)lumazine + 2 H2O + Orthophosphate (R04457, EC 2.5.1.78). Catalysed by 6,7-dimethyl-8-ribityllumazine synthase: SGUI_2763.
7) 6,7-Dimethyl-8-(D-ribityl)lumazine <=> Riboflavin. 2 6,7-Dimethyl-8-(D-ribityl)lumazine <=> Riboflavin + 5-Amino-6-(1-D-ribitylamino)uracil (R00066, EC 2.5.1.9). Catalysed by riboflavin synthase: SGUI_2761.
8) Riboflavin <=> FMN. ATP + Riboflavin <=> ADP + FMN (R00549, EC 2.7.1.26). Catalysed by riboflavin kinase / FMN adenylyltransferase: SGUI_0023.
9) FMN <=> FAD. ATP + FMN <=> Diphosphate + FAD (R00161, EC 2.7.7.2). Catalysed by riboflavin kinase / FMN adenylyltransferase: SGUI_0023.

Reaction sequence 45 (genes listed for only part of it):
1) L-Aspartate <=> 4-Phospho-L-aspartate. Reaction R00480 (SGUI_3155), as in step 1 of reaction sequence 8.
2) 4-Phospho-L-aspartate <=> L-Aspartate 4-semialdehyde. Reaction R02291 (SGUI_3154), as in step 2 of reaction sequence 8.
3) L-Aspartate 4-semialdehyde <=> (2S,4S)-4-Hydroxy-2,3,4,5-tetrahydrodipicolinate. L-Aspartate 4-semialdehyde + Pyruvate <=> (2S,4S)-4-Hydroxy-2,3,4,5-tetrahydrodipicolinate + H2O (R10147, EC 4.3.3.7). Catalysed by 4-hydroxy-tetrahydrodipicolinate synthase: SGUI_2377.
4) (2S,4S)-4-Hydroxy-2,3,4,5-tetrahydrodipicolinate <=> 2,3,4,5-Tetrahydrodipicolinate. 2,3,4,5-Tetrahydrodipicolinate + NAD+ + H2O <=> (2S,4S)-4-Hydroxy-2,3,4,5-tetrahydrodipicolinate + NADH + H+ (R04198, EC 1.17.1.8). Catalysed by 4-hydroxy-tetrahydrodipicolinate reductase: SGUI_2378. Alternatively: 2,3,4,5-Tetrahydrodipicolinate + NADP+ + H2O <=> (2S,4S)-4-Hydroxy-2,3,4,5-tetrahydrodipicolinate + NADPH + H+ (R04199, EC 1.17.1.8). Catalysed by 4-hydroxy-tetrahydrodipicolinate reductase: SGUI_2378.
5) 2,3,4,5-Tetrahydrodipicolinate <=> N-Succinyl-2-L-amino-6-oxoheptanedioate. Succinyl-CoA + 2,3,4,5-Tetrahydrodipicolinate + H2O <=> CoA + N-Succinyl-2-L-amino-6-oxoheptanedioate (R04365, EC 2.3.1.117). Catalysed by 2,3,4,5-tetrahydropyridine-2,6-dicarboxylate N-succinyltransferase: SGUI_2376.
6) N-Succinyl-2-L-amino-6-oxoheptanedioate <=> N-Succinyl-LL-2,6-diaminoheptanedioate. N-Succinyl-LL-2,6-diaminoheptanedioate + 2-Oxoglutarate <=> N-Succinyl-2-L-amino-6-oxoheptanedioate + L-Glutamate (R04475, EC 2.6.1.17). Catalysed by N-succinyldiaminopimelate aminotransferase: SGUI_3288.
7) N-Succinyl-LL-2,6-diaminoheptanedioate <=> LL-2,6-Diaminoheptanedioate. Reaction R02734. No gene is listed for this step.
8) LL-2,6-Diaminoheptanedioate <=> meso-2,6-Diaminoheptanedioate. Reaction R02735. No gene is listed for this step.
9) meso-2,6-Diaminoheptanedioate <=> L-Lysine. meso-2,6-Diaminoheptanedioate <=> L-Lysine + CO2 (R00451, EC 4.1.1.20). Catalysed by diaminopimelate decarboxylase: SGUI_2374.

Reaction sequence 46 (genes listed for only part of it):
1) D-Glyceraldehyde 3-phosphate + Pyruvate <=> 1-Deoxy-D-xylulose 5-phosphate. Pyruvate + D-Glyceraldehyde 3-phosphate <=> 1-Deoxy-D-xylulose 5-phosphate + CO2 (R05636, EC 2.2.1.7). Catalysed by 1-deoxy-D-xylulose-5-phosphate synthase: SGUI_0575.
2) 1-Deoxy-D-xylulose 5-phosphate <=> 2-C-Methyl-D-erythritol 4-phosphate. 2-C-Methyl-D-erythritol 4-phosphate + NADP+ <=> 1-Deoxy-D-xylulose 5-phosphate + NADPH + H+ (R05688, EC 1.1.1.267). Catalysed by 1-deoxy-D-xylulose-5-phosphate reductoisomerase: SGUI_3302.
3) 2-C-Methyl-D-erythritol 4-phosphate <=> 4-(Cytidine 5'-diphospho)-2-C-methyl-D-erythritol. 2-C-Methyl-D-erythritol 4-phosphate + CTP <=> 4-(Cytidine 5'-diphospho)-2-C-methyl-D-erythritol + Diphosphate (R05633, EC 2.7.7.60). Catalysed by 2-C-methyl-D-erythritol 4-phosphate cytidylyltransferase: SGUI_2611.
4) 4-(Cytidine 5'-diphospho)-2-C-methyl-D-erythritol <=> 2-Phospho-4-(cytidine 5'-diphospho)-2-C-methyl-D-erythritol. 4-(Cytidine 5'-diphospho)-2-C-methyl-D-erythritol + ATP <=> 2-Phospho-4-(cytidine 5'-diphospho)-2-C-methyl-D-erythritol + ADP (R05634, EC 2.7.1.148). Catalysed by 4-diphosphocytidyl-2-C-methyl-D-erythritol kinase: SGUI_1352.
5) 2-Phospho-4-(cytidine 5'-diphospho)-2-C-methyl-D-erythritol <=> 2-C-Methyl-D-erythritol 2,4-cyclodiphosphate. 2-Phospho-4-(cytidine 5'-diphospho)-2-C-methyl-D-erythritol <=> 2-C-Methyl-D-erythritol 2,4-cyclodiphosphate + CMP (R05637, EC 4.6.1.12). Catalysed by 2-C-methyl-D-erythritol 2,4-cyclodiphosphate synthase: SGUI_2612.
6) 2-C-Methyl-D-erythritol 2,4-cyclodiphosphate <=> 1-Hydroxy-2-methyl-2-butenyl 4-diphosphate. 2-C-Methyl-D-erythritol 2,4-cyclodiphosphate + 2 Reduced ferredoxin <=> 1-Hydroxy-2-methyl-2-butenyl 4-diphosphate + H2O + 2 Oxidized ferredoxin (R08689, EC 1.17.7.1). Catalysed by (E)-4-hydroxy-3-methylbut-2-enyl-diphosphate synthase: SGUI_3304. Alternatively: 1-Hydroxy-2-methyl-2-butenyl 4-diphosphate + H2O + Oxidized flavodoxin <=> 2-C-Methyl-D-erythritol 2,4-cyclodiphosphate + Reduced flavodoxin (R10859, EC 1.17.7.3). Catalysed by (E)-4-hydroxy-3-methylbut-2-enyl-diphosphate synthase: SGUI_3304.
7) 1-Hydroxy-2-methyl-2-butenyl 4-diphosphate <=> Isopentenyl diphosphate. 1-Hydroxy-2-methyl-2-butenyl 4-diphosphate + 2 Reduced ferredoxin + 2 H+ <=> Isopentenyl diphosphate + 2 Oxidized ferredoxin + H2O (R05884, EC 1.17.7.4). Catalysed by 4-hydroxy-3-methylbut-2-en-1-yl diphosphate reductase: SGUI_2950.
8) Isopentenyl diphosphate <=> Dimethylallyl diphosphate. Reaction R01123. No gene is listed for this step.

Reaction sequence 47:
1) L-Glutamine <=> Carbamoyl phosphate. 2 ATP + L-Glutamine + HCO3- + H2O <=> 2 ADP + Orthophosphate + L-Glutamate + Carbamoyl phosphate (R00575, EC 6.3.5.5). Catalysed by carbamoyl-phosphate synthase large subunit: SGUI_0193; carbamoyl-phosphate synthase small subunit: SGUI_0192.
2) Carbamoyl phosphate <=> N-Carbamoyl-L-aspartate. Carbamoyl phosphate + L-Aspartate <=> Orthophosphate + N-Carbamoyl-L-aspartate (R01397, EC 2.1.3.2). Catalysed by aspartate carbamoyltransferase catalytic subunit: SGUI_0190.
3) N-Carbamoyl-L-aspartate <=> (S)-Dihydroorotate. (S)-Dihydroorotate + H2O <=> N-Carbamoyl-L-aspartate (R01993, EC 3.5.2.3). Catalysed by dihydroorotase: SGUI_0191.
4) (S)-Dihydroorotate <=> Orotate. (S)-Dihydroorotate + Quinone <=> Orotate + Hydroquinone (R01868, EC 1.3.5.2). Catalysed by dihydroorotate dehydrogenase: SGUI_3090. Alternatively: (S)-Dihydroorotate + NAD+ <=> Orotate + H+ + NADH (R01869, EC 1.3.1.14). Catalysed by dihydroorotate dehydrogenase electron transfer subunit: SGUI_0194; dihydroorotate dehydrogenase (NAD+) catalytic subunit: SGUI_0195.
5) Orotate + 5-Phospho-alpha-D-ribose 1-diphosphate <=> Orotidine 5'-phosphate. Orotidine 5'-phosphate + Diphosphate <=> Orotate + 5-Phospho-alpha-D-ribose 1-diphosphate (R01870, EC 2.4.2.10). Catalysed by orotate phosphoribosyltransferase: SGUI_1546.
6) Orotidine 5'-phosphate <=> UMP. Orotidine 5'-phosphate <=> UMP + CO2 (R00965, EC 4.1.1.23). Catalysed by orotidine-5'-phosphate decarboxylase: SGUI_0196.

Reaction sequence 48 (genes listed for only part of it):
1) L-Leucine <=> 4-Methyl-2-oxopentanoate. L-Leucine + 2-Oxoglutarate <=> 4-Methyl-2-oxopentanoate + L-Glutamate (R01090, EC 2.6.1.42). Catalysed by branched-chain amino acid aminotransferase: SGUI_0467, SGUI_1190, SGUI_1579.
2) 4-Methyl-2-oxopentanoate + Enzyme N6-(lipoyl)lysine => [Dihydrolipoyllysine-residue (2-methylpropanoyl)transferase] S-(3-methylbutanoyl)dihydrolipoyllysine. 4-Methyl-2-oxopentanoate + Thiamin diphosphate <=> 3-Methyl-1-hydroxybutyl-ThPP + CO2 (R07601, EC 1.2.4.4). Catalysed by 2-oxoisovalerate dehydrogenase E1 component subunit alpha: SGUI_2366, SGUI_2454; 2-oxoisovalerate dehydrogenase E1 component subunit beta: SGUI_2365, SGUI_2455. Then: 3-Methyl-1-hydroxybutyl-ThPP + Enzyme N6-(lipoyl)lysine <=> [Dihydrolipoyllysine-residue (2-methylpropanoyl)transferase] S-(3-methylbutanoyl)dihydrolipoyllysine + Thiamin diphosphate (R07602, EC 1.2.4.4). Catalysed by 2-oxoisovalerate dehydrogenase E1 component subunit alpha: SGUI_2366, SGUI_2454; 2-oxoisovalerate dehydrogenase E1 component subunit beta: SGUI_2365, SGUI_2455.
3) [Dihydrolipoyllysine-residue (2-methylpropanoyl)transferase] S-(3-methylbutanoyl)dihydrolipoyllysine <=> 3-Methylbutanoyl-CoA + Enzyme N6-(dihydrolipoyl)lysine. 3-Methylbutanoyl-CoA + Enzyme N6-(dihydrolipoyl)lysine <=> CoA + [Dihydrolipoyllysine-residue (2-methylpropanoyl)transferase] S-(3-methylbutanoyl)dihydrolipoyllysine (R04097, EC 2.3.1.168). Catalysed by 2-oxoisovalerate dehydrogenase E2 component (dihydrolipoyl transacylase): SGUI_2364, SGUI_2456.
4) Enzyme N6-(dihydrolipoyl)lysine <=> Enzyme N6-(lipoyl)lysine. Reaction R07618 (SGUI_2549), as in step 6 of reaction sequence 1.
5) From the product of step 3: 3-Methylbutanoyl-CoA <=> 3-Methylcrotonyl-CoA. 3-Methylbutanoyl-CoA + FAD <=> 3-Methylcrotonyl-CoA + FADH2 (R04095, EC 1.3.8.7). Catalysed by acyl-CoA dehydrogenase: SGUI_0692, SGUI_2672.
6) 3-Methylcrotonyl-CoA <=> 3-Methylglutaconyl-CoA. Reaction R04138. No gene is listed for this step.
7) 3-Methylglutaconyl-CoA <=> (S)-3-Hydroxy-3-methylglutaryl-CoA. Reaction R02085. No gene is listed for this step.
8) (S)-3-Hydroxy-3-methylglutaryl-CoA <=> Acetoacetate. (S)-3-Hydroxy-3-methylglutaryl-CoA <=> Acetyl-CoA + Acetoacetate (R01360, EC 4.1.3.4). Catalysed by hydroxymethylglutaryl-CoA lyase: SGUI_2764.

Reaction sequence 49 (genes listed for only part of it):
1) Chorismate <=> Isochorismate (R01717, EC 5.4.4.2). Catalysed by menaquinone-specific isochorismate synthase: SGUI_2778.
2) Isochorismate <=> 2-Succinyl-5-enolpyruvyl-6-hydroxy-3-cyclohexene-1-carboxylate. Isochorismate + 2-Oxoglutarate <=> 2-Succinyl-5-enolpyruvyl-6-hydroxy-3-cyclohexene-1-carboxylate + CO2 (R08165, EC 2.2.1.9). Catalysed by 2-succinyl-5-enolpyruvyl-6-hydroxy-3-cyclohexene-1-carboxylate synthase: SGUI_2774.
3) 2-Succinyl-5-enolpyruvyl-6-hydroxy-3-cyclohexene-1-carboxylate <=> (1R,6R)-6-Hydroxy-2-succinylcyclohexa-2,4-diene-1-carboxylate. Reaction R08166. No gene is listed for this step.
4) (1R,6R)-6-Hydroxy-2-succinylcyclohexa-2,4-diene-1-carboxylate <=> 2-Succinylbenzoate. 2-Succinylbenzoate + H2O <=> (1R,6R)-6-Hydroxy-2-succinylcyclohexa-2,4-diene-1-carboxylate (R04031, EC 4.2.1.113). Catalysed by o-succinylbenzoate synthase: SGUI_1410.
5) 2-Succinylbenzoate <=> 2-Succinylbenzoyl-CoA. ATP + 2-Succinylbenzoate + CoA <=> AMP + Diphosphate + 2-Succinylbenzoyl-CoA (R04030, EC 6.2.1.26). Catalysed by o-succinylbenzoate---CoA ligase: SGUI_1414.
6) 2-Succinylbenzoyl-CoA <=> 1,4-Dihydroxy-2-naphthoyl-CoA. 2-Succinylbenzoyl-CoA <=> 1,4-Dihydroxy-2-naphthoyl-CoA + H2O (R07263, EC 4.1.3.36). Catalysed by naphthoate synthase: SGUI_1412.
7) 1,4-Dihydroxy-2-naphthoyl-CoA <=> 1,4-Dihydroxy-2-naphthoate. Reaction R07262. No gene is listed for this step.
8) 1,4-Dihydroxy-2-naphthoate + all-trans-Polyprenyl diphosphate <=> Demethylmenaquinol. all-trans-Polyprenyl diphosphate + 1,4-Dihydroxy-2-naphthoate <=> Demethylmenaquinol + Diphosphate + CO2 (R10757, EC 2.5.1.74). Catalysed by 1,4-dihydroxy-2-naphthoate polyprenyltransferase: SGUI_0854, SGUI_1416.
9) Demethylmenaquinol <=> Menaquinol. Demethylmenaquinol + S-Adenosyl-L-methionine <=> Menaquinol + S-Adenosyl-L-homocysteine (R09736, EC 2.1.1.163). Catalysed by demethylmenaquinone methyltransferase / 2-methoxy-6-polyprenyl-1,4-benzoquinol methylase: SGUI_2779.

Reaction sequence 50 (genes listed for only part of it):
1) Phosphoenolpyruvate + D-Erythrose 4-phosphate <=> 2-Dehydro-3-deoxy-D-arabino-heptonate 7-phosphate. Phosphoenolpyruvate + D-Erythrose 4-phosphate + H2O <=> 2-Dehydro-3-deoxy-D-arabino-heptonate 7-phosphate + Orthophosphate (R01826, EC 2.5.1.54). Catalysed by 3-deoxy-7-phosphoheptulonate synthase: SGUI_0810.
2) 2-Dehydro-3-deoxy-D-arabino-heptonate 7-phosphate <=> 3-Dehydroquinate. 2-Dehydro-3-deoxy-D-arabino-heptonate 7-phosphate <=> 3-Dehydroquinate + Orthophosphate (R03083, EC 4.2.3.4). Catalysed by 3-dehydroquinate synthase: SGUI_0185.
3) 3-Dehydroquinate <=> 3-Dehydroshikimate. 3-Dehydroquinate <=> 3-Dehydroshikimate + H2O (R03084, EC 4.2.1.10). Catalysed by 3-dehydroquinate dehydratase II: SGUI_0787.
4) 3-Dehydroshikimate <=> Shikimate. Reaction R02413. No gene is listed for this step.
5) Shikimate <=> Shikimate 3-phosphate. ATP + Shikimate <=> ADP + Shikimate 3-phosphate (R02412, EC 2.7.1.71). Catalysed by shikimate kinase: SGUI_0184.
6) Shikimate 3-phosphate <=> 5-O-(1-Carboxyvinyl)-3-phosphoshikimate. Phosphoenolpyruvate + Shikimate 3-phosphate <=> Orthophosphate + 5-O-(1-Carboxyvinyl)-3-phosphoshikimate (R03460, EC 2.5.1.19). Catalysed by 3-phosphoshikimate 1-carboxyvinyltransferase: SGUI_3037.
7) 5-O-(1-Carboxyvinyl)-3-phosphoshikimate <=> Chorismate. 5-O-(1-Carboxyvinyl)-3-phosphoshikimate <=> Chorismate + Orthophosphate (R01714, EC 4.2.3.5). Catalysed by chorismate synthase: SGUI_0183.

Reaction sequence 51 (genes listed for only part of it):
1) Phenylacetic acid <=> Phenylacetyl-CoA. ATP + Phenylacetic acid + CoA <=> AMP + Diphosphate + Phenylacetyl-CoA (R02539, EC 6.2.1.30). Catalysed by phenylacetate-CoA ligase: SGUI_1632.
2) Phenylacetyl-CoA <=> 2-(1,2-Epoxy-1,2-dihydrophenyl)acetyl-CoA. Phenylacetyl-CoA + Oxygen + NADPH + H+ <=> 2-(1,2-Epoxy-1,2-dihydrophenyl)acetyl-CoA + H2O + NADP+ (R09838, EC 1.14.13.149). Catalysed by ring-1,2-phenylacetyl-CoA epoxidase subunit PaaA: SGUI_1067; ring-1,2-phenylacetyl-CoA epoxidase subunit PaaB: SGUI_1066; ring-1,2-phenylacetyl-CoA epoxidase subunit PaaC: SGUI_1065; ring-1,2-phenylacetyl-CoA epoxidase subunit PaaD: SGUI_1064; ring-1,2-phenylacetyl-CoA epoxidase subunit PaaE: SGUI_1063.
3) 2-(1,2-Epoxy-1,2-dihydrophenyl)acetyl-CoA <=> 2-Oxepin-2(3H)-ylideneacetyl-CoA (R09837, EC 5.3.3.18). Catalysed by 2-(1,2-epoxy-1,2-dihydrophenyl)acetyl-CoA isomerase: SGUI_3000.
4) 2-Oxepin-2(3H)-ylideneacetyl-CoA <=> 3-Oxo-5,6-dehydrosuberyl-CoA semialdehyde. Reaction R09836. No gene is listed for this step.
5) 3-Oxo-5,6-dehydrosuberyl-CoA semialdehyde <=> 3-Oxo-5,6-dehydrosuberyl-CoA. Reaction R09820. No gene is listed for this step.
6) 3-Oxo-5,6-dehydrosuberyl-CoA <=> 5-Carboxy-2-pentenoyl-CoA. 3-Oxo-5,6-dehydrosuberyl-CoA + CoA <=> 5-Carboxy-2-pentenoyl-CoA + Acetyl-CoA (R09839, EC 2.3.1.223). Catalysed by 2-(1,2-epoxy-1,2-dihydrophenyl)acetyl-CoA isomerase: SGUI_3000.
7) 5-Carboxy-2-pentenoyl-CoA <=> (3S)-3-Hydroxyadipyl-CoA. 5-Carboxy-2-pentenoyl-CoA + H2O <=> (3S)-3-Hydroxyadipyl-CoA (R06942, EC 4.2.1.17). Catalysed by enoyl-CoA hydratase: SGUI_1218; 3-hydroxyacyl-CoA dehydrogenase / enoyl-CoA hydratase / 3-hydroxybutyryl-CoA epimerase: SGUI_0783.
8) (3S)-3-Hydroxyadipyl-CoA <=> 3-Oxoadipyl-CoA. (3S)-3-Hydroxyadipyl-CoA + NAD+ <=> 3-Oxoadipyl-CoA + NADH + H+ (R06941, EC 1.1.1.157, 1.1.1.35). Catalysed by 3-hydroxybutyryl-CoA dehydrogenase: SGUI_1238, SGUI_1629; 3-hydroxyacyl-CoA dehydrogenase / enoyl-CoA hydratase / 3-hydroxybutyryl-CoA epimerase: SGUI_0783.
9) 3-Oxoadipyl-CoA <=> Succinyl-CoA. Reaction R00829. No gene is listed for this step.

Reaction sequence 52 (genes listed for only part of it):
1) Xanthine <=> Urate. Reaction R02103 (SGUI_2032, SGUI_2031, SGUI_2213, SGUI_2214, SGUI_2030), as in step 7 of reaction sequence 17.
2) Urate <=> 5-Hydroxyisourate. Urate + Oxygen + H2O <=> 5-Hydroxyisourate + Hydrogen peroxide (R02106, EC 1.7.3.3). Catalysed by urate oxidase: SGUI_2186.
3) 5-Hydroxyisourate <=> 5-Hydroxy-2-oxo-4-ureido-2,5-dihydro-1H-imidazole-5-carboxylate. 5-Hydroxyisourate + H2O <=> 5-Hydroxy-2-oxo-4-ureido-2,5-dihydro-1H-imidazole-5-carboxylate (R06601, EC 3.5.2.17). Catalysed by 5-hydroxyisourate hydrolase: SGUI_2187.
4) 5-Hydroxy-2-oxo-4-ureido-2,5-dihydro-1H-imidazole-5-carboxylate <=> (S)-Allantoin. 5-Hydroxy-2-oxo-4-ureido-2,5-dihydro-1H-imidazole-5-carboxylate <=> (S)-Allantoin + CO2 (R06604, EC 4.1.1.97). Catalysed by 2-oxo-4-hydroxy-4-carboxy-5-ureidoimidazoline decarboxylase: SGUI_2188.
5) (S)-Allantoin <=> Allantoate. (S)-Allantoin + H2O <=> Allantoate (R02425, EC 3.5.2.5). Catalysed by allantoinase: SGUI_2195.
6) Allantoate <=> Urea. Reaction R02422. No gene is listed for this step.

Reaction sequence 53 (genes listed for only part of it):
1) D-Glucose 1-phosphate <=> ADP-glucose. ATP + D-Glucose 1-phosphate <=> Diphosphate + ADP-glucose (R00948, EC 2.7.7.27). Catalysed by glucose-1-phosphate adenylyltransferase: SGUI_0099, SGUI_0280.
2) ADP-glucose <=> Amylose. Reaction R02421. No gene is listed for this step.
3) Amylose <=> Starch (R02110, EC 2.4.1.18). Catalysed by 1,4-alpha-glucan branching enzyme: SGUI_1131, SGUI_1225, SGUI_2242.
4) Starch <=> Maltodextrin. Starch + n H2O <=> (n+1) Maltodextrin (R11261, EC 3.2.1.68). Catalysed by isoamylase: SGUI_0510, SGUI_1222.
5) Maltodextrin <=> 1-alpha-D-[(1->4)-alpha-D-Glucosyl](n-1)-alpha-D-glucopyranoside (R01824, EC 5.4.99.15). Catalysed by (1->4)-alpha-D-glucan 1-alpha-D-glucosylmutase: SGUI_2589.
6) 1-alpha-D-[(1->4)-alpha-D-Glucosyl](n-1)-alpha-D-glucopyranoside <=> alpha,alpha-Trehalose. 1-alpha-D-[(1->4)-alpha-D-Glucosyl](n-1)-alpha-D-glucopyranoside + H2O <=> alpha,alpha-Trehalose + Maltodextrin (R11256, EC 3.2.1.141). Catalysed by maltooligosyltrehalose trehalohydrolase: SGUI_2590.

Reaction sequence 54 (genes listed for only part of it):
1) Chorismate <=> Anthranilate. Reaction R00985 or R00986. No gene is listed for this step.
2) Anthranilate <=> N-(5-Phospho-D-ribosyl)anthranilate. N-(5-Phospho-D-ribosyl)anthranilate + Diphosphate <=> Anthranilate + 5-Phospho-alpha-D-ribose 1-diphosphate (R01073, EC 2.4.2.18). Catalysed by anthranilate phosphoribosyltransferase: SGUI_0827.
3) N-(5-Phospho-D-ribosyl)anthranilate <=> 1-(2-Carboxyphenylamino)-1-deoxy-D-ribulose 5-phosphate (R03509, EC 5.3.1.24). Catalysed by phosphoribosyl isomerase A: SGUI_0141.
4) 1-(2-Carboxyphenylamino)-1-deoxy-D-ribulose 5-phosphate <=> Indoleglycerol phosphate. 1-(2-Carboxyphenylamino)-1-deoxy-D-ribulose 5-phosphate <=> Indoleglycerol phosphate + CO2 + H2O (R03508, EC 4.1.1.48). Catalysed by indole-3-glycerol phosphate synthase: SGUI_0218.
5) Indoleglycerol phosphate <=> L-Tryptophan. L-Serine + Indoleglycerol phosphate <=> L-Tryptophan + D-Glyceraldehyde 3-phosphate + H2O (R02722, EC 4.2.1.20). Catalysed by tryptophan synthase alpha chain: SGUI_0220; tryptophan synthase beta chain: SGUI_0219.

Reaction sequence 55 (genes listed for only part of it):
1) 5-Amino-6-(1-D-ribitylamino)uracil <=> 5-Amino-5-(4-hydroxybenzyl)-6-(D-ribitylimino)-5,6-dihydrouracil. Reaction R12161. No gene is listed for this step.
2) 5-Amino-5-(4-hydroxybenzyl)-6-(D-ribitylimino)-5,6-dihydrouracil <=> 7,8-Didemethyl-8-hydroxy-5-deazariboflavin. Reaction R12162. No gene is listed for this step.

Name of this pathway: Metabolic pathways - Serinicoccus hydrothermalis
KEGG pathway serj01100
